One subsystem of model_modified (SysBioChalmers/EnzymeConstrained_humanModels), a genome-scale metabolic model of Homo sapiens: 9 reactions and 3 genes.

reaction | equation | compartment | EC | gene rule | PMID
3- (4-Hydroxyphenyl-)Lactate Formation | 4-hydroxyphenylpyruvate + H+ + NADH → NAD+ + 4-hydroxyphenyllactate | mitochondria | 1.1.1.222, 1.1.1.237 | - | 11583838, 12232327
4-Hydroxycinnamate Formation | 4-hydroxyphenyllactate → H2O + 4-coumarate | mitochondria | 4.2.1.- | - | 11583838, 12232327
P-Coumaroyl Coenzyme A Formation | ATP + CoA + 4-coumarate → AMP + PPi + 4-coumaroyl-CoA | mitochondria | 6.2.1.12 | - | 11583838, 12232327
4-Hydroxybenzoyl Coenzyme A Formation | CoA + H2O + NAD+ + 4-coumaroyl-CoA → acetyl-CoA + H+ + NADH + 4-hydroxybenzoyl-CoA | mitochondria | - | - | 11583838, 12232327
4-Hydroxybenzoate Formation | H2O + 4-hydroxybenzoyl-CoA → 4-hydroxybenzoate + CoA + H+ | mitochondria | 3.1.2.23 | - | 11583838, 12232327
Ubiquinone Biosynthesis Monooxgenase Coq6 | 2-methoxy-6-(all-trans-decaprenyl)phenol + O2 → H2O + 2-Decaprenyl-6-Methoxy-1,4-Benzoquinone | mitochondria | - | COQ6 | 11051212, 1965190, 7380842
Ubiquinone Biosynthesis Methyltransferase Coq5 | SAM + 2-Decaprenyl-6-Methoxy-1,4-Benzoquinone → H+ + SAH + 2-Decaprenyl-6-Methoxy-3-Methyl-1,4-Benzoquinone | mitochondria | - | - | 10777520, 1965190, 7380842
Ubiquinone Biosynthesis Coq7 | H+ + NADPH + O2 + 2-Decaprenyl-6-Methoxy-3-Methyl-1,4-Benzoquinone → H2O + NADP+ + 2-Decaprenyl-5-Hydroxy-6-Methoxy-3-Methyl-1,4-Benzoquinone | mitochondria | 3.1.1.1 | COQ7 | 11051212, 1965190, 7380842
Methyltransferase Coq3 | SAM + 2-Decaprenyl-5-Hydroxy-6-Methoxy-3-Methyl-1,4-Benzoquinone → H+ + SAH + ubiquinone | mitochondria | - | COQ3 | 10777520, 11051212, 1965190, 7380842

Genes: COQ3, COQ6, COQ7

Subsystem: Ubiquinone synthesis